One subsystem of HOT1A3_NCBI_EC_numbers_nogap_model_SEED_model (wosnat/HOT1A3-model), a genome-scale metabolic model of an organism or community that the file does not name: 9 reactions and 12 genes.
The model file names no subsystems; reactions are grouped by the subsystem or pathway that their identifiers have in BiGG, VMH, KEGG or MetaCyc, so a group may be only a fragment of its pathway.

reaction | equation | compartment | EC | gene rule | PMID
3-Hydroxy-L-kynurenine hydrolase | H2O + 3-Hydroxy-L-kynurenine => L-Alanine + H+ + 3-Hydroxyanthranilate | cytosol_0 | 3.7.1.3 | ACZ81_RS08290 | -
Formylkynurenine hydrolase | H2O + N-Formylkynurenine <=> L-Alanine + H+ + Formylanthranilate | cytosol_0 | 3.7.1.3 | ACZ81_RS08290 | -
L-Kynurenine hydrolase | H2O + L-Kynurenine <=> L-Alanine + H+ + Anthranilate | cytosol_0 | 3.7.1.3 | ACZ81_RS08290 | -
Hydorogen-peroxide:hydrogen-peroxide oxidoreductase | 4 O2 + 2 3-Hydroxyanthranilate => 2 H2O2 + 2 H+ + 2 O2- + Cinnavalininate | cytosol_0 | 1.11.1.21, 1.11.1.6 | ACZ81_RS16130 | -
rxn03361 | NADPH + H+ + 5-(3'-Carboxy-3'-oxopropenyl)-4,6-dihydroxypicolinate <=> NADP + 5-(3'-Carboxy-3'-oxopropyl)-4,6-dihydroxypicolinate | cytosol_0 | 1.3.1.- | ACZ81_RS19190 or ACZ81_RS06825 or ACZ81_RS16325 | -
2 oxoadipate dehydrogenase complex | NAD + CoA + H+ + 2-Oxoadipate <=> NADH + CO2 + Glutaryl-CoA | cytosol_0 | 1.2.4.2, 1.8.1.4, 2.3.1.61 | ACZ81_RS09795 or ACZ81_RS09800 or ACZ81_RS14645 | -
rxn02989 | 2-Amino-3-carboxymuconate semialdehyde => H2O + Quinolinate | cytosol_0 | - | unknown gene | -
Indole-3-acetamide amidohydrolase | H2O + Indole-3-acetamide => NH3 + Indoleacetate | cytosol_0 | 3.5.1.4 | ACZ81_RS19175 or ACZ81_RS07900 | -
serotonin O-methyltransferase | 5-Methyltetrahydrofolate + Serotonin <=> Tetrahydrofolate + 5-MeOT | cytosol_0 | 2.1.1.- | ACZ81_RS08365 or ACZ81_RS13490 | -

Subsystem: Tryptophan metabolism